HS (PaulineGHG/aucomana): D-galactosamine and N-acetyl-D-galactosamine degradation
Organism: an organism or community that the file does not name
4 reactions and 8 genes.

reaction | equation | compartment | EC | gene rule | PMID
N-acetylglucosamine-6-phosphate deacetylase | H2O + N-acetyl-D-galactosamine 6-phosphate -> D-galactosamine 6-phosphate + acetate | cytosol | - | (CP000802_1_3327) or (CP000802_1_0720) | -
rxn11877 | D-galactosamine 6-phosphate + H2O -> D-tagatofuranose 6-phosphate + ammonium | cytosol | - | CP000802_1_3328 | -
putative tagatose-6-phosphate kinase | D-tagatofuranose 6-phosphate + ATP -> H+ + D-tagatofuranose 1,6-bisphosphate + ADP | cytosol | - | (CP000802_1_2221) or (CP000802_1_3322) | -
D-tagatose-bisphosphate aldolase, class II, non-catalytic subunit | D-tagatofuranose 1,6-bisphosphate -> glycerone phosphate + D-glyceraldehyde 3-phosphate | cytosol | - | (CP000802_1_2222) or (CP000802_1_3329) or (CP000802_1_2221) or (CP000802_1_3322) or (CP000802_1_4106) | -

Genes: CP000802_1_3327, CP000802_1_0720, CP000802_1_3328, CP000802_1_2222, CP000802_1_3329, CP000802_1_2221, CP000802_1_3322, CP000802_1_4106